A KEGG organism pathway
Organism: Polynucleobacter sp. KF022 (Prokaryotes > Bacteria > Betaproteobacteria > Polynucleobacter)
The steps and any description are KEGG's general ones. This genome's genes are matched to them by orthology.
Only part of this genome's gene assignments is listed here.

[Reaction sequence 1 (genes listed for only part of it)]
1. D-Glyceraldehyde 3-phosphate + Pyruvate <=> 1-Deoxy-D-xylulose 5-phosphate. Pyruvate + D-Glyceraldehyde 3-phosphate <=> 1-Deoxy-D-xylulose 5-phosphate + CO2 (R05636, EC 2.2.1.7). Catalysed by 1-deoxy-D-xylulose-5-phosphate synthase: dxs (PKF022_15170).
2. 1-Deoxy-D-xylulose 5-phosphate => 2-C-Methyl-D-erythritol 4-phosphate. 2-C-Methyl-D-erythritol 4-phosphate + NADP+ <=> 1-Deoxy-D-xylulose 5-phosphate + NADPH + H+ (R05688, EC 1.1.1.267). Catalysed by 1-deoxy-D-xylulose-5-phosphate reductoisomerase: dxr (PKF022_05690).
3. 2-C-Methyl-D-erythritol 4-phosphate => 4-(Cytidine 5'-diphospho)-2-C-methyl-D-erythritol. 2-C-Methyl-D-erythritol 4-phosphate + CTP <=> 4-(Cytidine 5'-diphospho)-2-C-methyl-D-erythritol + Diphosphate (R05633, EC 2.7.7.60). Catalysed by 2-C-methyl-D-erythritol 4-phosphate cytidylyltransferase: ispD (PKF022_09470).
4. 4-(Cytidine 5'-diphospho)-2-C-methyl-D-erythritol => 2-Phospho-4-(cytidine 5'-diphospho)-2-C-methyl-D-erythritol. 4-(Cytidine 5'-diphospho)-2-C-methyl-D-erythritol + ATP <=> 2-Phospho-4-(cytidine 5'-diphospho)-2-C-methyl-D-erythritol + ADP (R05634, EC 2.7.1.148). Catalysed by 4-diphosphocytidyl-2-C-methyl-D-erythritol kinase: ispE (PKF022_17190).
5. 2-Phospho-4-(cytidine 5'-diphospho)-2-C-methyl-D-erythritol => 2-C-Methyl-D-erythritol 2,4-cyclodiphosphate. 2-Phospho-4-(cytidine 5'-diphospho)-2-C-methyl-D-erythritol <=> 2-C-Methyl-D-erythritol 2,4-cyclodiphosphate + CMP (R05637, EC 4.6.1.12). Catalysed by 2-C-methyl-D-erythritol 2,4-cyclodiphosphate synthase: ispF (PKF022_09480).
6. 2-C-Methyl-D-erythritol 2,4-cyclodiphosphate => 1-Hydroxy-2-methyl-2-butenyl 4-diphosphate. 2-C-Methyl-D-erythritol 2,4-cyclodiphosphate + 2 Reduced ferredoxin <=> 1-Hydroxy-2-methyl-2-butenyl 4-diphosphate + H2O + 2 Oxidized ferredoxin (R08689, EC 1.17.7.1). Catalysed by (E)-4-hydroxy-3-methylbut-2-enyl-diphosphate synthase: ispG (PKF022_07260). Alternatively: 1-Hydroxy-2-methyl-2-butenyl 4-diphosphate + H2O + Oxidized flavodoxin <=> 2-C-Methyl-D-erythritol 2,4-cyclodiphosphate + Reduced flavodoxin (R10859, EC 1.17.7.3). Catalysed by (E)-4-hydroxy-3-methylbut-2-enyl-diphosphate synthase: ispG.
7. 1-Hydroxy-2-methyl-2-butenyl 4-diphosphate => Isopentenyl diphosphate. 1-Hydroxy-2-methyl-2-butenyl 4-diphosphate + 2 Reduced ferredoxin + 2 H+ <=> Isopentenyl diphosphate + 2 Oxidized ferredoxin + H2O (R05884, EC 1.17.7.4). Catalysed by 4-hydroxy-3-methylbut-2-en-1-yl diphosphate reductase: ispH1 (PKF022_15440).
8. Isopentenyl diphosphate <=> Dimethylallyl diphosphate. Reaction R01123.

[Reaction sequence 2 (genes listed for only part of it)]
1. Dimethylallyl diphosphate + Isopentenyl diphosphate => Geranyl diphosphate. Dimethylallyl diphosphate + Isopentenyl diphosphate <=> Diphosphate + Geranyl diphosphate (R01658, EC 2.5.1.1). Catalysed by farnesyl diphosphate synthase: PKF022_15180.
2. Geranyl diphosphate + Isopentenyl diphosphate => trans,trans-Farnesyl diphosphate. Geranyl diphosphate + Isopentenyl diphosphate <=> Diphosphate + trans,trans-Farnesyl diphosphate (R02003, EC 2.5.1.10). Catalysed by farnesyl diphosphate synthase: PKF022_15180.
3. trans,trans-Farnesyl diphosphate + Isopentenyl diphosphate => Geranylgeranyl diphosphate. Reaction R02061.

[Further reactions]
- 1-Hydroxy-2-methyl-2-butenyl 4-diphosphate => Dimethylallyl diphosphate. Dimethylallyl diphosphate + 2 Oxidized ferredoxin + H2O <=> 1-Hydroxy-2-methyl-2-butenyl 4-diphosphate + 2 Reduced ferredoxin + 2 H+ (R08210, EC 1.17.7.4). Catalysed by 4-hydroxy-3-methylbut-2-en-1-yl diphosphate reductase: ispH1.
- trans,trans-Farnesyl diphosphate => di-trans,poly-cis-Undecaprenyl diphosphate. trans,trans-Farnesyl diphosphate + 8 Isopentenyl diphosphate <=> di-trans,poly-cis-Undecaprenyl diphosphate + 8 Diphosphate (R06447, EC 2.5.1.31). Catalysed by undecaprenyl diphosphate synthase: uppS (PKF022_05670).
- trans,trans-Farnesyl diphosphate => all-trans-Octaprenyl diphosphate. trans,trans-Farnesyl diphosphate + 5 Isopentenyl diphosphate <=> all-trans-Octaprenyl diphosphate + 5 Diphosphate (R09248, EC 2.5.1.90). Catalysed by octaprenyl-diphosphate synthase: ispB (PKF022_01990).

The pathway described above: Terpenoid backbone biosynthesis - Polynucleobacter sp. KF022
KEGG pathway polk00900
Class: Metabolism > Metabolism of terpenoids and polyketides
